# Cardiolipin Biosynthesis CL(18:2(9Z,12Z)/22:5(4Z,7Z,10Z,13Z,16Z)/16:1(9Z)/16:0) (SMP0218524)

Organism: Homo sapiens
Category: Metabolite Pathway / Metabolic

## Summary
Cardiolipin (CL) is an important component of the inner mitochondrial membrane where it constitutes about 20% of the total lipid composition. It is essential for the optimal function of numerous enzymes that are involved in mitochondrial energy metabolism (Wikipedia). Cardiolipin biosynthesis occurs mainly in the mitochondria, but there also exists an alternative synthesis route for CDP-diacylglycerol that takes place in the endoplasmic reticulum. This second route may supplement this pathway. All membrane-localized enzymes are coloured dark green in the image. First, dihydroxyacetone phosphate (or glycerone phosphate) from glycolysis is used by the cytosolic enzyme glycerol-3-phosphate dehydrogenase [NAD(+)] to synthesize sn-glycerol 3-phosphate. Second, the mitochondrial outer membrane enzyme glycerol-3-phosphate acyltransferase esterifies an acyl-group to the sn-1 position of sn-glycerol 3-phosphate to form 1-acyl-sn-glycerol 3-phosphate (lysophosphatidic acid or LPA). Third, the enzyme 1-acyl-sn-glycerol-3-phosphate acyltransferase converts LPA into phosphatidic acid (PA or 1,2-diacyl-sn-glycerol 3-phosphate) by esterifying an acyl-group to the sn-2 position of the glycerol backbone. PA is then transferred to the inner mitochondrial membrane to continue cardiolipin synthesis. Fourth, magnesium-dependent phosphatidate cytidylyltransferase catalyzes the conversion of PA into CDP-diacylglycerol. Fifth, CDP-diacylglycerol--glycerol-3-phosphate 3-phosphatidyltransferase synthesizes phosphatidylglycerophosphate (PGP). Sixth, phosphatidylglycerophosphatase and protein-tyrosine phosphatase dephosphorylates PGP to form phosphatidylglycerol (PG). Last, cardiolipin synthase catalyzes the synthesis of cardiolipin by transferring a phosphatidyl group from a second CDP-diacylglycerol to PG. It requires a divalent metal cation cofactor.

## References
PMID 16678169, PMID 21173190, PMID 22409430, PMID 18238778, PMID 24549054, PMID 7772607, PMID 14702039, PMID 17974005